L-cysteine biosynthesis I in an organism or community that the file does not name
Subsystem of MGYG000318321.gff (ParkinsonLab/ChickenGIT_modeling), a genome-scale metabolic model of an organism or community that the file does not name. It holds 6 reactions and 3 genes.

- Acetyl-CoA + L-Serine => CoA + O-Acetyl-L-serine in the cytosol. acetyl-CoA:L-serine O-acetyltransferase (EC 2.3.1.30), encoded by MGYG000318321_27_2164_1541. KEGG R00586; MetaNetX MNXR104275.
- O-Acetyl-L-serine + H2S => Acetate + L-Cysteine in the cytosol. O3-acetyl-L-serine:hydrogen-sulfide 2-amino-2-carboxyethyltransferase (EC 2.5.1.47), encoded by MGYG000318321_6_62574_61657. KEGG R00897; MetaNetX MNXR97007.
- O-Acetyl-L-serine + H2S2O3 <=> H+ + Acetate + S-sulfocysteine in the cytosol. O3-Acetyl-L-serine acetate-lyase (adding hydrogen sulfide) (EC 2.5.1.47), encoded by MGYG000318321_6_62574_61657. KEGG R03132; MetaNetX MNXR95415.
- O-Acetyl-L-serine + Selenide <=> H+ + Acetate + L-Selenocysteine in the cytosol. cysteine synthase (Selenide) (EC 2.5.1.47), encoded by MGYG000318321_6_62574_61657. KEGG R03601; MetaNetX MNXR95414.
- O-Acetyl-L-serine + Selenide => H+ + Acetate + Selenocysteine in the cytosol. O3-Acetyl-L-serine acetate-lyase (adding hydrogen sulfide) (EC 2.5.1.47), encoded by MGYG000318321_6_62574_61657. KEGG R03601; MetaNetX MNXR95414.
- O-Acetyl-L-serine + H2S2O3 + trdrd => H+ + Acetate + L-Cysteine + Sulfite + trdox in the cytosol. O3-acetyl-L-serine:thiosulfate 2-amino-2-carboxyethyltransferase (reducing, L-cysteine-forming) (EC 2.5.1.49), encoded by MGYG000318321_18_3357_2170 or MGYG000318321_6_62574_61657. KEGG R04859; MetaNetX MNXR95636.